One subsystem of SRR9219824.asm1 (Gibbons-Lab/2021_microbiome_course_data), a genome-scale metabolic model of an organism or community that the file does not name: 3 reactions and 2 genes.
The model file names no subsystems; reactions are grouped by the subsystem or pathway that their identifiers have in BiGG, VMH, KEGG or MetaCyc, so a group may be only a fragment of its pathway.

1. Galactose-6-phosphate isomerase
   D-Galactose 6-phosphate <-> D-Tagatose 6-phosphate  (cytosol)

2. Galactose 1 phosphate uridylyltransferase, EC 2.7.7.10, 2.7.7.64
   Alpha-D-Galactose 1-phosphate + H+ + UTP <-> Diphosphate + UDPgalactose  (cytosol)
   Genes: k141_22_56

3. Raffinose galactohydrolase, EC 3.2.1.22
   H2O + Raffinose -> D-Galactose + Sucrose  (cytosol)
   Genes: k141_24_10

Genes: k141_22_56, k141_24_10

Subsystem: Galactose metabolism